Metabolic pathways - Roseiflexus sp. RS-1 (part 2 of 8)
KEGG pathway rrs01100
Organism: Roseiflexus sp. RS-1 (Prokaryotes > Bacteria > Chloroflexota > Roseiflexus)
Genes are placed on KEGG's reference pathway by orthology. The organism may not use every step.

Methionine biosynthesis, aspartate => homoserine => methionine (module M00017, complete in this genome)
9) L-Homocysteine <=> L-Methionine. 5-Methyltetrahydrofolate + L-Homocysteine <=> Tetrahydrofolate + L-Methionine (R00946, EC 2.1.1.13). Catalysed by 5-methyltetrahydrofolate--homocysteine methyltransferase: RoseRS_0064. Alternatively: 5-Methyltetrahydropteroyltri-L-glutamate + L-Homocysteine <=> Tetrahydropteroyltri-L-glutamate + L-Methionine (R04405, EC 2.1.1.14). Catalysed by 5-methyltetrahydropteroyltriglutamate--homocysteine methyltransferase: RoseRS_2516.

Cobalamin biosynthesis, cobyrinate a,c-diamide => cobalamin (module M00122, complete in this genome)
1) Cob(II)yrinate a,c diamide <=> Adenosyl cobyrinate a,c diamide. 2 ATP + 2 Cob(II)yrinate a,c diamide + [Reduced NADPH---hemoprotein reductase] <=> 2 Triphosphate + 2 Adenosyl cobyrinate a,c diamide + [Oxidized NADPH---hemoprotein reductase] (R12184, EC 2.5.1.17). Catalysed by cob(I)alamin adenosyltransferase: RoseRS_1980; cob(I)alamin adenosyltransferase: RoseRS_0557.
2) Adenosyl cobyrinate a,c diamide <=> Adenosyl cobyrinate hexaamide. Adenosyl cobyrinate a,c diamide + 4 L-Glutamine + 4 ATP + 4 H2O <=> Adenosyl cobyrinate hexaamide + 4 L-Glutamate + 4 Orthophosphate + 4 ADP (R05225, EC 6.3.5.10). Catalysed by adenosylcobyric acid synthase: RoseRS_0577.
3) Adenosyl cobyrinate hexaamide <=> Adenosyl cobinamide. ATP + Adenosyl cobyrinate hexaamide + (R)-1-Aminopropan-2-ol <=> ADP + Orthophosphate + Adenosyl cobinamide (R07302, EC 6.3.1.10). Catalysed by adenosylcobinamide-phosphate synthase: RoseRS_0564.
4) Adenosyl cobinamide <=> Adenosyl cobinamide phosphate. Adenosyl cobinamide + ATP <=> Adenosyl cobinamide phosphate + ADP (R05221, EC 2.7.1.156). Catalysed by adenosylcobinamide kinase / adenosylcobinamide-phosphate guanylyltransferase: RoseRS_0575. Alternatively: Adenosyl cobinamide + GTP <=> Adenosyl cobinamide phosphate + GDP (R06558, EC 2.7.1.156). Catalysed by adenosylcobinamide kinase / adenosylcobinamide-phosphate guanylyltransferase: RoseRS_0575.
  Alternative to steps 3-4: Adenosyl cobyrinate hexaamide <=> Adenosyl cobinamide phosphate. Adenosyl cobyrinate hexaamide + D-1-Aminopropan-2-ol O-phosphate + ATP <=> Adenosyl cobinamide phosphate + ADP + Orthophosphate (R06529, EC 6.3.1.10). Catalysed by adenosylcobinamide-phosphate synthase: RoseRS_0564.
5) Adenosyl cobinamide phosphate <=> Adenosine-GDP-cobinamide. Adenosyl cobinamide phosphate + GTP <=> Adenosine-GDP-cobinamide + Diphosphate (R05222, EC 2.7.7.62). Catalysed by adenosylcobinamide kinase / adenosylcobinamide-phosphate guanylyltransferase: RoseRS_0575.
6) New starting compound: Dimethylbenzimidazole <=> N1-(5-Phospho-alpha-D-ribosyl)-5,6-dimethylbenzimidazole. Nicotinate D-ribonucleotide + Dimethylbenzimidazole <=> Nicotinate + N1-(5-Phospho-alpha-D-ribosyl)-5,6-dimethylbenzimidazole + H+ (R04148, EC 2.4.2.21). Catalysed by nicotinate-nucleotide--dimethylbenzimidazole phosphoribosyltransferase: RoseRS_0559.
7) N1-(5-Phospho-alpha-D-ribosyl)-5,6-dimethylbenzimidazole <=> alpha-Ribazole. N1-(5-Phospho-alpha-D-ribosyl)-5,6-dimethylbenzimidazole + H2O <=> alpha-Ribazole + Orthophosphate (R04594, EC 3.1.3.73). Catalysed by alpha-ribazole phosphatase: RoseRS_4586.
8) Adenosine-GDP-cobinamide + alpha-Ribazole <=> Cobamide coenzyme. Cobamide coenzyme + GMP <=> Adenosine-GDP-cobinamide + alpha-Ribazole (R05223, EC 2.7.8.26). Catalysed by adenosylcobinamide-GDP ribazoletransferase: RoseRS_4584.

Gluconeogenesis, oxaloacetate => fructose-6P (module M00003, complete in this genome)
1) Oxaloacetate <=> Phosphoenolpyruvate. GTP + Oxaloacetate <=> GDP + Phosphoenolpyruvate + CO2 (R00431, EC 4.1.1.32). Catalysed by phosphoenolpyruvate carboxykinase (GTP): RoseRS_2496. Alternatively: ITP + Oxaloacetate <=> IDP + Phosphoenolpyruvate + CO2 (R00726, EC 4.1.1.32). Catalysed by phosphoenolpyruvate carboxykinase (GTP): RoseRS_2496.
2) Phosphoenolpyruvate <=> 2-Phospho-D-glycerate. 2-Phospho-D-glycerate <=> Phosphoenolpyruvate + H2O (R00658, EC 4.2.1.11). Catalysed by enolase 1/2/3: RoseRS_4532.
3) 2-Phospho-D-glycerate <=> 3-Phospho-D-glycerate (R01518, EC 5.4.2.11, 5.4.2.12). Catalysed by 2,3-bisphosphoglycerate-dependent phosphoglycerate mutase: RoseRS_1012; 2,3-bisphosphoglycerate-independent phosphoglycerate mutase: RoseRS_0822.
4) 3-Phospho-D-glycerate <=> 3-Phospho-D-glyceroyl phosphate. ATP + 3-Phospho-D-glycerate <=> ADP + 3-Phospho-D-glyceroyl phosphate (R01512, EC 2.7.2.3). Catalysed by phosphoglycerate kinase: RoseRS_1473.
5) 3-Phospho-D-glyceroyl phosphate <=> D-Glyceraldehyde 3-phosphate. D-Glyceraldehyde 3-phosphate + Orthophosphate + NAD+ <=> 3-Phospho-D-glyceroyl phosphate + NADH + H+ (R01061, EC 1.2.1.12). Catalysed by glyceraldehyde 3-phosphate dehydrogenase (phosphorylating): RoseRS_0387, RoseRS_1851.
6) D-Glyceraldehyde 3-phosphate <=> Glycerone phosphate (R01015, EC 5.3.1.1). Catalysed by triosephosphate isomerase (TIM): RoseRS_3813.
7) Glycerone phosphate + D-Glyceraldehyde 3-phosphate <=> D-Fructose 1,6-bisphosphate. D-Fructose 1,6-bisphosphate <=> Glycerone phosphate + D-Glyceraldehyde 3-phosphate (R01068, EC 4.1.2.13). Catalysed by fructose 1,6-bisphosphate aldolase/phosphatase: RoseRS_2049.
8) D-Fructose 1,6-bisphosphate <=> D-Fructose 6-phosphate. D-Fructose 1,6-bisphosphate + H2O <=> D-Fructose 6-phosphate + Orthophosphate (R00762, EC 3.1.3.11). Catalysed by fructose 1,6-bisphosphate aldolase/phosphatase: RoseRS_2049; fructose-1,6-bisphosphatase II: RoseRS_4129, RoseRS_4187.

Menaquinone biosynthesis, chorismate (+ polyprenyl-PP) => menaquinol (module M00116, complete in this genome)
1) Chorismate <=> Isochorismate (R01717, EC 5.4.4.2). Catalysed by menaquinone-specific isochorismate synthase: RoseRS_0026.
2) Isochorismate <=> 2-Succinyl-5-enolpyruvyl-6-hydroxy-3-cyclohexene-1-carboxylate. Isochorismate + 2-Oxoglutarate <=> 2-Succinyl-5-enolpyruvyl-6-hydroxy-3-cyclohexene-1-carboxylate + CO2 (R08165, EC 2.2.1.9). Catalysed by 2-succinyl-5-enolpyruvyl-6-hydroxy-3-cyclohexene-1-carboxylate synthase: RoseRS_0025.
3) 2-Succinyl-5-enolpyruvyl-6-hydroxy-3-cyclohexene-1-carboxylate <=> (1R,6R)-6-Hydroxy-2-succinylcyclohexa-2,4-diene-1-carboxylate. 2-Succinyl-5-enolpyruvyl-6-hydroxy-3-cyclohexene-1-carboxylate <=> (1R,6R)-6-Hydroxy-2-succinylcyclohexa-2,4-diene-1-carboxylate + Pyruvate (R08166, EC 4.2.99.20). Catalysed by 2-succinyl-6-hydroxy-2,4-cyclohexadiene-1-carboxylate synthase: RoseRS_4115.
4) (1R,6R)-6-Hydroxy-2-succinylcyclohexa-2,4-diene-1-carboxylate <=> 2-Succinylbenzoate. 2-Succinylbenzoate + H2O <=> (1R,6R)-6-Hydroxy-2-succinylcyclohexa-2,4-diene-1-carboxylate (R04031, EC 4.2.1.113). Catalysed by o-succinylbenzoate synthase: RoseRS_2859.
5) 2-Succinylbenzoate <=> 2-Succinylbenzoyl-CoA. ATP + 2-Succinylbenzoate + CoA <=> AMP + Diphosphate + 2-Succinylbenzoyl-CoA (R04030, EC 6.2.1.26). Catalysed by o-succinylbenzoate---CoA ligase: RoseRS_0023.
6) 2-Succinylbenzoyl-CoA <=> 1,4-Dihydroxy-2-naphthoyl-CoA. 2-Succinylbenzoyl-CoA <=> 1,4-Dihydroxy-2-naphthoyl-CoA + H2O (R07263, EC 4.1.3.36). Catalysed by naphthoate synthase: RoseRS_0024.
7) 1,4-Dihydroxy-2-naphthoyl-CoA <=> 1,4-Dihydroxy-2-naphthoate. 1,4-Dihydroxy-2-naphthoyl-CoA + H2O <=> 1,4-Dihydroxy-2-naphthoate + CoA (R07262, EC 3.1.2.28). Catalysed by 1,4-dihydroxy-2-naphthoyl-CoA hydrolase: RoseRS_2446.
8) 1,4-Dihydroxy-2-naphthoate + all-trans-Polyprenyl diphosphate <=> Demethylmenaquinol. all-trans-Polyprenyl diphosphate + 1,4-Dihydroxy-2-naphthoate <=> Demethylmenaquinol + Diphosphate + CO2 (R10757, EC 2.5.1.74). Catalysed by 1,4-dihydroxy-2-naphthoate polyprenyltransferase: RoseRS_1492.
9) Demethylmenaquinol <=> Menaquinol. Demethylmenaquinol + S-Adenosyl-L-methionine <=> Menaquinol + S-Adenosyl-L-homocysteine (R09736, EC 2.1.1.163). Catalysed by demethylmenaquinone methyltransferase / 2-methoxy-6-polyprenyl-1,4-benzoquinol methylase: RoseRS_2185.

Glyoxylate cycle (module M00012, complete in this genome)
1) Acetyl-CoA + Oxaloacetate <=> Citrate. Reaction R00351 (RoseRS_3488), as in step 1 of module M00009.
2) Citrate <=> cis-Aconitate. Reaction R01325 (RoseRS_0235), as in step 2 of module M00009.
3) cis-Aconitate <=> Isocitrate. Reaction R01900 (RoseRS_0235), as in step 2 of module M00009.
4) Isocitrate <=> Glyoxylate. Isocitrate <=> Succinate + Glyoxylate (R00479, EC 4.1.3.1). Catalysed by isocitrate/methylisocitrate lyase: RoseRS_4164.
5) Acetyl-CoA + Glyoxylate <=> (S)-Malate. (S)-Malate + CoA <=> Acetyl-CoA + H2O + Glyoxylate (R00472, EC 2.3.3.9). Catalysed by malate synthase: RoseRS_4165. Alternatively: Reaction R00473 (RoseRS_4173), as in step 14 of module M00376. Then: L-Malyl-CoA + H2O <=> (S)-Malate + CoA (R10612). No gene is listed for this reaction.
6) (S)-Malate <=> Oxaloacetate. Reaction R00342 (RoseRS_0253), as in step 10 of module M00009.

Tryptophan biosynthesis, chorismate => tryptophan (module M00023, complete in this genome)
1) Chorismate <=> Anthranilate. Chorismate + Ammonia <=> Anthranilate + Pyruvate + H2O (R00985, EC 4.1.3.27). Catalysed by anthranilate synthase component I: RoseRS_1455; anthranilate synthase component II: RoseRS_1454. Alternatively: Chorismate + L-Glutamine <=> Anthranilate + Pyruvate + L-Glutamate (R00986, EC 4.1.3.27). Catalysed by anthranilate synthase component I: RoseRS_1455; anthranilate synthase component II: RoseRS_1454.
2) Anthranilate <=> N-(5-Phospho-D-ribosyl)anthranilate. N-(5-Phospho-D-ribosyl)anthranilate + Diphosphate <=> Anthranilate + 5-Phospho-alpha-D-ribose 1-diphosphate (R01073, EC 2.4.2.18). Catalysed by anthranilate phosphoribosyltransferase: RoseRS_1452.
3) N-(5-Phospho-D-ribosyl)anthranilate <=> 1-(2-Carboxyphenylamino)-1-deoxy-D-ribulose 5-phosphate (R03509, EC 5.3.1.24). Catalysed by phosphoribosylanthranilate isomerase: RoseRS_3444.
4) 1-(2-Carboxyphenylamino)-1-deoxy-D-ribulose 5-phosphate <=> Indoleglycerol phosphate. 1-(2-Carboxyphenylamino)-1-deoxy-D-ribulose 5-phosphate <=> Indoleglycerol phosphate + CO2 + H2O (R03508, EC 4.1.1.48). Catalysed by indole-3-glycerol phosphate synthase: RoseRS_1252.
5) Indoleglycerol phosphate <=> L-Tryptophan. L-Serine + Indoleglycerol phosphate <=> L-Tryptophan + D-Glyceraldehyde 3-phosphate + H2O (R02722, EC 4.2.1.20). Catalysed by tryptophan synthase alpha chain: RoseRS_2950; tryptophan synthase beta chain: RoseRS_2521; tryptophan synthase beta chain: RoseRS_1459.

Ornithine biosynthesis, glutamate => ornithine (module M00028, complete in this genome)
1) L-Glutamate <=> N-Acetyl-L-glutamate. Acetyl-CoA + L-Glutamate <=> CoA + N-Acetyl-L-glutamate (R00259, EC 2.3.1.1). Catalysed by amino-acid N-acetyltransferase: RoseRS_4054; glutamate N-acetyltransferase / amino-acid N-acetyltransferase: RoseRS_0886, RoseRS_4059.
2) N-Acetyl-L-glutamate <=> N-Acetyl-L-glutamate 5-phosphate. ATP + N-Acetyl-L-glutamate <=> ADP + N-Acetyl-L-glutamate 5-phosphate (R02649, EC 2.7.2.8). Catalysed by acetylglutamate kinase: RoseRS_4053.
3) N-Acetyl-L-glutamate 5-phosphate <=> N-Acetyl-L-glutamate 5-semialdehyde. N-Acetyl-L-glutamate 5-semialdehyde + Orthophosphate + NADP+ <=> N-Acetyl-L-glutamate 5-phosphate + NADPH + H+ (R03443, EC 1.2.1.38). Catalysed by N-acetyl-gamma-glutamyl-phosphate reductase: RoseRS_4052.
4) N-Acetyl-L-glutamate 5-semialdehyde <=> N-Acetylornithine. N-Acetylornithine + 2-Oxoglutarate <=> N-Acetyl-L-glutamate 5-semialdehyde + L-Glutamate (R02283, EC 2.6.1.11). Catalysed by acetylornithine/N-succinyldiaminopimelate aminotransferase: RoseRS_0842.
5) N-Acetylornithine <=> L-Ornithine. N-Acetylornithine + H2O <=> Acetate + L-Ornithine (R00669, EC 3.5.1.16). Catalysed by acetylornithine deacetylase: RoseRS_4522. Alternatively: N-Acetylornithine + L-Glutamate <=> L-Ornithine + N-Acetyl-L-glutamate (R02282, EC 2.3.1.35). Catalysed by glutamate N-acetyltransferase / amino-acid N-acetyltransferase: RoseRS_0886, RoseRS_4059.

NAD biosynthesis, aspartate => quinolinate => NAD (module M00115, complete in this genome)
1) L-Aspartate <=> Iminoaspartate. L-Aspartate + Oxygen <=> Iminoaspartate + Hydrogen peroxide (R00481, EC 1.4.3.16). Catalysed by L-aspartate oxidase: RoseRS_0437.
2) Iminoaspartate <=> Quinolinate. Quinolinate + 2 H2O + Orthophosphate <=> Iminoaspartate + Glycerone phosphate (R04292, EC 2.5.1.72). Catalysed by quinolinate synthase: RoseRS_0438.
3) Quinolinate <=> Nicotinate D-ribonucleotide. Nicotinate D-ribonucleotide + Diphosphate + CO2 <=> Quinolinate + 5-Phospho-alpha-D-ribose 1-diphosphate (R03348, EC 2.4.2.19). Catalysed by nicotinate-nucleotide pyrophosphorylase (carboxylating): RoseRS_0439.
4) Nicotinate D-ribonucleotide <=> Deamino-NAD+. ATP + Nicotinate D-ribonucleotide <=> Diphosphate + Deamino-NAD+ (R03005, EC 2.7.7.18). Catalysed by nicotinate-nucleotide adenylyltransferase: RoseRS_2217.
5) Deamino-NAD+ <=> NAD+. ATP + Deamino-NAD+ + Ammonia <=> AMP + Diphosphate + NAD+ (R00189, EC 6.3.1.5). Catalysed by NAD+ synthase: RoseRS_3650. Alternatively: ATP + Deamino-NAD+ + L-Glutamine + H2O <=> AMP + Diphosphate + NAD+ + L-Glutamate (R00257, EC 6.3.5.1). Catalysed by NAD+ synthase (glutamine-hydrolysing): RoseRS_2679.

Lycopene biosynthesis, geranylgeranyl-PP => lycopene (module M00097, complete in this genome)
1) Geranylgeranyl diphosphate <=> Prephytoene diphosphate. 2 Geranylgeranyl diphosphate <=> Diphosphate + Prephytoene diphosphate (R02065, EC 2.5.1.32). Catalysed by 15-cis-phytoene synthase: RoseRS_2117.
2) Prephytoene diphosphate <=> 15-cis-Phytoene. Prephytoene diphosphate <=> Diphosphate + 15-cis-Phytoene (R04218, EC 2.5.1.32). Catalysed by 15-cis-phytoene synthase: RoseRS_2117.
3) 15-cis-Phytoene <=> 15,9'-dicis-Phytofluene. Reaction R09653. No gene is listed for this step.
4) 15,9'-dicis-Phytofluene <=> 9,15,9'-tricis-zeta-Carotene. Reaction R09654. No gene is listed for this step.
5) 9,15,9'-tricis-zeta-Carotene <=> 9,9'-dicis-zeta-Carotene. Reaction R09655. No gene is listed for this step.
6) 9,9'-dicis-zeta-Carotene <=> 7,9,9'-tricis-Neurosporene. Reaction R09656. No gene is listed for this step.
7) 7,9,9'-tricis-Neurosporene <=> 7,9,7',9'-tetracis-Lycopene. Reaction R09658. No gene is listed for this step.
8) 7,9,7',9'-tetracis-Lycopene <=> Lycopene. Reaction R07512. No gene is listed for this step.
9) From the product of step 2: 15-cis-Phytoene <=> all-trans-Phytofluene. 15-cis-Phytoene + Acceptor <=> all-trans-Phytofluene + Reduced acceptor (R09692, EC 1.3.99.28, 1.3.99.29, 1.3.99.31). Catalysed by phytoene desaturase: RoseRS_0943, RoseRS_2155.
10) all-trans-Phytofluene <=> all-trans-zeta-Carotene. all-trans-Phytofluene + Acceptor <=> all-trans-zeta-Carotene + Reduced acceptor (R04787, EC 1.3.99.28, 1.3.99.29, 1.3.99.31). Catalysed by phytoene desaturase: RoseRS_0943, RoseRS_2155.
11) all-trans-zeta-Carotene <=> all-trans-Neurosporene. all-trans-zeta-Carotene + Reduced acceptor + Oxygen <=> all-trans-Neurosporene + 2 H2O + Acceptor (R04798, EC 1.3.99.26, 1.3.99.28, 1.3.99.31). Catalysed by phytoene desaturase: RoseRS_0943, RoseRS_2155.
12) all-trans-Neurosporene <=> Lycopene. all-trans-Neurosporene + Reduced acceptor + Oxygen <=> Lycopene + Acceptor + 2 H2O (R04800, EC 1.3.99.26, 1.3.99.31). Catalysed by phytoene desaturase: RoseRS_0943, RoseRS_2155.

Lysine biosynthesis, mediated by LysW, 2-aminoadipate => lysine (module M00031, complete in this genome)
1) L-2-Aminoadipate <=> LysW-gamma-L-alpha-aminoadipate. L-2-Aminoadipate + alpha-Aminoadipate carrier protein LysW + ATP <=> LysW-gamma-L-alpha-aminoadipate + ADP + Orthophosphate (R09775, EC 6.3.2.43). Catalysed by [lysine-biosynthesis-protein LysW]---L-2-aminoadipate ligase: RoseRS_1059.
2) LysW-gamma-L-alpha-aminoadipate <=> LysW-gamma-L-alpha-aminoadipyl 6-phosphate. LysW-gamma-L-alpha-aminoadipate + ATP <=> LysW-gamma-L-alpha-aminoadipyl 6-phosphate + ADP (R09776, EC 2.7.2.17). Catalysed by [amino group carrier protein]-L-2-aminoadipate/L-glutamate 6-kinase: RoseRS_1062.
3) LysW-gamma-L-alpha-aminoadipyl 6-phosphate <=> LysW-gamma-L-alpha-aminoadipate 6-semialdehyde. LysW-gamma-L-alpha-aminoadipyl 6-phosphate + NADPH + H+ <=> LysW-gamma-L-alpha-aminoadipate 6-semialdehyde + NADP+ + Orthophosphate (R09777, EC 1.2.1.103). Catalysed by [amino group carrier protein]-6-phospho-L-2-aminoadipate/5-phospho-L-glutamate reductase: RoseRS_1060.
4) LysW-gamma-L-alpha-aminoadipate 6-semialdehyde <=> LysW-gamma-L-lysine. LysW-gamma-L-alpha-aminoadipate 6-semialdehyde + L-Glutamate <=> LysW-gamma-L-lysine + 2-Oxoglutarate (R09778, EC 2.6.1.118). Catalysed by [amino-group carrier protein]-gamma-(L-lysyl/L-ornithyl)-L-glutamate aminotransferase: RoseRS_2722.
5) LysW-gamma-L-lysine <=> L-Lysine. LysW-gamma-L-lysine + H2O <=> L-Lysine + alpha-Aminoadipate carrier protein LysW (R09779, EC 3.5.1.130). Catalysed by [amino group carrier protein]-lysine/ornithine hydrolase: RoseRS_2723.

Guanine ribonucleotide biosynthesis, IMP => GDP,GTP (module M00050, complete in this genome)
1) IMP <=> Xanthosine 5'-phosphate. IMP + NAD+ + H2O <=> Xanthosine 5'-phosphate + NADH + H+ (R01130, EC 1.1.1.205). Catalysed by IMP dehydrogenase: RoseRS_0697.
2) Xanthosine 5'-phosphate <=> GMP. ATP + Xanthosine 5'-phosphate + Ammonia <=> AMP + Diphosphate + GMP (R01230, EC 6.3.5.2). Catalysed by GMP synthase (glutamine-hydrolysing): RoseRS_2132. Alternatively: ATP + Xanthosine 5'-phosphate + L-Glutamine + H2O <=> AMP + Diphosphate + GMP + L-Glutamate (R01231, EC 6.3.5.2). Catalysed by GMP synthase (glutamine-hydrolysing): RoseRS_2132.
3) GMP <=> GDP. ATP + GMP <=> ADP + GDP (R00332, EC 2.7.4.8). Catalysed by guanylate kinase: RoseRS_3599.
4) GDP <=> GTP. ATP + GDP <=> ADP + GTP (R00330, EC 2.7.4.6). Catalysed by nucleoside-diphosphate kinase: RoseRS_0772.

Pyrimidine ribonucleotide biosynthesis, UMP => UDP/UTP,CDP/CTP (module M00052, complete in this genome)
1) UMP <=> UDP. ATP + UMP <=> ADP + UDP (R00158, EC 2.7.4.22). Catalysed by uridylate kinase: RoseRS_2017.
2) UDP <=> UTP. ATP + UDP <=> ADP + UTP (R00156, EC 2.7.4.6). Catalysed by nucleoside-diphosphate kinase: RoseRS_0772.
3) UTP <=> CTP. ATP + UTP + Ammonia <=> ADP + Orthophosphate + CTP (R00571, EC 6.3.4.2). Catalysed by CTP synthase: RoseRS_3115. Alternatively: ATP + UTP + L-Glutamine + H2O <=> ADP + Orthophosphate + CTP + L-Glutamate (R00573, EC 6.3.4.2). Catalysed by CTP synthase: RoseRS_3115.
4) CTP <=> CDP. ATP + CDP <=> ADP + CTP (R00570, EC 2.7.4.6). Catalysed by nucleoside-diphosphate kinase: RoseRS_0772.

Pentose phosphate pathway, non-oxidative phase, fructose-6P => ribose-5P (module M00007, complete in this genome)
1) D-Fructose 6-phosphate + D-Glyceraldehyde 3-phosphate <=> D-Erythrose 4-phosphate + D-Xylulose 5-phosphate (R01067, EC 2.2.1.1). Catalysed by transketolase: RoseRS_4614.
2) D-Erythrose 4-phosphate + D-Fructose 6-phosphate <=> Sedoheptulose 7-phosphate + D-Glyceraldehyde 3-phosphate. Sedoheptulose 7-phosphate + D-Glyceraldehyde 3-phosphate <=> D-Erythrose 4-phosphate + D-Fructose 6-phosphate (R08575, EC 2.2.1.2). Catalysed by transaldolase: RoseRS_4615.
3) Sedoheptulose 7-phosphate + D-Glyceraldehyde 3-phosphate <=> D-Ribose 5-phosphate + D-Xylulose 5-phosphate (R01641, EC 2.2.1.1). Catalysed by transketolase: RoseRS_4614.
4) D-Xylulose 5-phosphate <=> D-Ribulose 5-phosphate. D-Ribulose 5-phosphate <=> D-Xylulose 5-phosphate (R01529, EC 5.1.3.1). Catalysed by ribulose-phosphate 3-epimerase: RoseRS_1777.
5) D-Ribulose 5-phosphate <=> D-Ribose 5-phosphate. D-Ribose 5-phosphate <=> D-Ribulose 5-phosphate (R01056, EC 5.3.1.6). Catalysed by ribose 5-phosphate isomerase A: RoseRS_2910.

Coenzyme A biosynthesis, pantothenate => CoA (module M00120, complete in this genome)
1) Pantothenate <=> D-4'-Phosphopantothenate. ATP + Pantothenate <=> ADP + D-4'-Phosphopantothenate (R03018, EC 2.7.1.33). Catalysed by type III pantothenate kinase: RoseRS_2186.
2) D-4'-Phosphopantothenate <=> (R)-4'-Phosphopantothenoyl-L-cysteine. CTP + D-4'-Phosphopantothenate + L-Cysteine <=> CMP + Diphosphate + (R)-4'-Phosphopantothenoyl-L-cysteine (R04231, EC 6.3.2.5). Catalysed by phosphopantothenoylcysteine decarboxylase / phosphopantothenate---cysteine ligase: RoseRS_1561.
3) (R)-4'-Phosphopantothenoyl-L-cysteine <=> Pantetheine 4'-phosphate. (R)-4'-Phosphopantothenoyl-L-cysteine <=> Pantetheine 4'-phosphate + CO2 (R03269, EC 4.1.1.36). Catalysed by phosphopantothenoylcysteine decarboxylase / phosphopantothenate---cysteine ligase: RoseRS_1561.
4) Pantetheine 4'-phosphate <=> Dephospho-CoA. ATP + Pantetheine 4'-phosphate <=> Diphosphate + Dephospho-CoA (R03035, EC 2.7.7.3). Catalysed by pantetheine-phosphate adenylyltransferase: RoseRS_2610.
5) Dephospho-CoA <=> CoA. ATP + Dephospho-CoA <=> ADP + CoA (R00130, EC 2.7.1.24). Catalysed by dephospho-CoA kinase: RoseRS_4316.

GDP-D-Rha4N biosynthesis, Fru-6P => GDP-D-Rha4N (module M01006, complete in this genome)
1) D-Fructose 6-phosphate <=> D-Mannose 6-phosphate. D-Mannose 6-phosphate <=> D-Fructose 6-phosphate (R00772, EC 5.3.1.8). Catalysed by mannose-6-phosphate isomerase: RoseRS_3802.
2) D-Mannose 6-phosphate <=> D-Mannose 1-phosphate (R01818, EC 5.4.2.8). Catalysed by phosphomannomutase: RoseRS_0222, RoseRS_2652, RoseRS_4124; mannose-1-phosphate guanylyltransferase / phosphomannomutase: RoseRS_4397.
3) D-Mannose 1-phosphate <=> GDP-mannose. GTP + D-Mannose 1-phosphate <=> Diphosphate + GDP-mannose (R00885, EC 2.7.7.13). Catalysed by mannose-1-phosphate guanylyltransferase: RoseRS_1852, RoseRS_3884; mannose-1-phosphate guanylyltransferase / phosphomannomutase: RoseRS_4397.
4) GDP-mannose <=> GDP-4-dehydro-6-deoxy-D-mannose. GDP-mannose <=> GDP-4-dehydro-6-deoxy-D-mannose + H2O (R00888, EC 4.2.1.47). Catalysed by GDPmannose 4,6-dehydratase: RoseRS_3928.
5) GDP-4-dehydro-6-deoxy-D-mannose <=> GDP-4-amino-4,6-dideoxy-alpha-D-mannose. GDP-4-amino-4,6-dideoxy-alpha-D-mannose + 2-Oxoglutarate <=> GDP-4-dehydro-6-deoxy-D-mannose + L-Glutamate (R10460, EC 2.6.1.102). Catalysed by perosamine synthetase: RoseRS_3652, RoseRS_4166.

Adenine ribonucleotide biosynthesis, IMP => ADP,ATP (module M00049, complete in this genome)
1) IMP <=> N6-(1,2-Dicarboxyethyl)-AMP. GTP + IMP + L-Aspartate <=> GDP + Orthophosphate + N6-(1,2-Dicarboxyethyl)-AMP (R01135, EC 6.3.4.4). Catalysed by adenylosuccinate synthase: RoseRS_4214.
2) N6-(1,2-Dicarboxyethyl)-AMP <=> AMP. N6-(1,2-Dicarboxyethyl)-AMP <=> Fumarate + AMP (R01083, EC 4.3.2.2). Catalysed by adenylosuccinate lyase: RoseRS_0043.
3) AMP <=> ADP. ATP + AMP <=> 2 ADP (R00127, EC 2.7.4.3). Catalysed by adenylate kinase: RoseRS_1164, RoseRS_1214.
4) ADP <=> ATP. ATP + NDP <=> ADP + Nucleoside triphosphate (R00331, EC 2.7.4.6). Catalysed by nucleoside-diphosphate kinase: RoseRS_0772.

C1-unit interconversion, prokaryotes (module M00140, complete in this genome)
1) Tetrahydrofolate <=> 5,10-Methylenetetrahydrofolate. 5,10-Methylenetetrahydrofolate + Glycine + H2O <=> Tetrahydrofolate + L-Serine (R00945, EC 2.1.2.1). Catalysed by glycine hydroxymethyltransferase: RoseRS_0389.
2) 5,10-Methylenetetrahydrofolate <=> 5,10-Methenyltetrahydrofolate. 5,10-Methylenetetrahydrofolate + NADP+ <=> 5,10-Methenyltetrahydrofolate + NADPH (R01220, EC 1.5.1.5). Catalysed by methylenetetrahydrofolate dehydrogenase (NADP+) / methenyltetrahydrofolate cyclohydrolase: RoseRS_4392.
3) 5,10-Methenyltetrahydrofolate <=> 10-Formyltetrahydrofolate. 5,10-Methenyltetrahydrofolate + H2O <=> 10-Formyltetrahydrofolate + H+ (R01655, EC 3.5.4.9). Catalysed by methylenetetrahydrofolate dehydrogenase (NADP+) / methenyltetrahydrofolate cyclohydrolase: RoseRS_4392; methenyltetrahydrofolate cyclohydrolase: RoseRS_4575.
4) 10-Formyltetrahydrofolate <=> Tetrahydrofolate. Tetrahydrofolate + Formate + ATP <=> ADP + Orthophosphate + 10-Formyltetrahydrofolate (R00943, EC 6.3.4.3). Catalysed by formate--tetrahydrofolate ligase: RoseRS_0219.

Glycine cleavage system (module M00621, complete in this genome)
1) Glycine + Lipoylprotein <=> [Protein]-S8-aminomethyldihydrolipoyllysine + CO2 (R03425, EC 1.4.4.2). Catalysed by glycine cleavage system P protein (glycine dehydrogenase) subunit 1: RoseRS_1524; glycine cleavage system P protein (glycine dehydrogenase) subunit 2: RoseRS_1522.
2) [Protein]-S8-aminomethyldihydrolipoyllysine + Tetrahydrofolate <=> Dihydrolipoylprotein + 5,10-Methylenetetrahydrofolate + Ammonia (R04125, EC 2.1.2.10). Catalysed by glycine cleavage system T protein (aminomethyltransferase): RoseRS_1526.
3) Dihydrolipoylprotein <=> Lipoylprotein. Dihydrolipoylprotein + NAD+ <=> Lipoylprotein + NADH + H+ (R03815, EC 1.8.1.4). Catalysed by dihydrolipoyl dehydrogenase: RoseRS_3003.
4) From the substrate of step 2: Glycine + Tetrahydrofolate <=> Ammonia + 5,10-Methylenetetrahydrofolate. Glycine + Tetrahydrofolate + NAD+ <=> 5,10-Methylenetetrahydrofolate + Ammonia + CO2 + NADH + H+ (R01221, EC 1.4.1.27). Catalysed by glycine cleavage system P protein (glycine dehydrogenase) subunit 1: RoseRS_1524; glycine cleavage system P protein (glycine dehydrogenase) subunit 2: RoseRS_1522; dihydrolipoyl dehydrogenase: RoseRS_3003; glycine cleavage system T protein (aminomethyltransferase): RoseRS_1526; glycine cleavage system H protein: RoseRS_1525.

Galactose degradation, Leloir pathway, galactose => alpha-D-glucose-1P (module M00632, complete in this genome)
1) D-Galactose <=> alpha-D-Galactose (R10619, EC 5.1.3.3). Catalysed by aldose 1-epimerase: RoseRS_2311.
2) alpha-D-Galactose <=> alpha-D-Galactose 1-phosphate. ATP + alpha-D-Galactose <=> ADP + alpha-D-Galactose 1-phosphate (R01092, EC 2.7.1.6). Catalysed by galactokinase: RoseRS_3819.
3) alpha-D-Galactose 1-phosphate + UDP-glucose <=> UDP-alpha-D-galactose + D-Glucose 1-phosphate. UDP-glucose + alpha-D-Galactose 1-phosphate <=> D-Glucose 1-phosphate + UDP-alpha-D-galactose (R00955, EC 2.7.7.12). Catalysed by UDPglucose--hexose-1-phosphate uridylyltransferase: RoseRS_2890, RoseRS_3828.
4) UDP-alpha-D-galactose <=> UDP-glucose. UDP-glucose <=> UDP-alpha-D-galactose (R00291, EC 5.1.3.2). Catalysed by UDP-glucose 4-epimerase: RoseRS_0081, RoseRS_1509, RoseRS_2395, RoseRS_3869, RoseRS_4100.

Leucine biosynthesis, 2-oxoisovalerate => 2-oxoisocaproate (module M00432, complete in this genome)
1) 3-Methyl-2-oxobutanoic acid + Acetyl-CoA <=> alpha-Isopropylmalate. alpha-Isopropylmalate + CoA <=> Acetyl-CoA + 3-Methyl-2-oxobutanoic acid + H2O (R01213, EC 2.3.3.13). Catalysed by 2-isopropylmalate synthase: RoseRS_1963, RoseRS_1965.
2) alpha-Isopropylmalate => (2R,3S)-3-Isopropylmalate. alpha-Isopropylmalate <=> 2-Isopropylmaleate + H2O (R03968, EC 4.2.1.33). Catalysed by 3-isopropylmalate/(R)-2-methylmalate dehydratase large subunit: RoseRS_1961; 3-isopropylmalate/(R)-2-methylmalate dehydratase small subunit: RoseRS_1960. Then: (2R,3S)-3-Isopropylmalate <=> 2-Isopropylmaleate + H2O (R04001, EC 4.2.1.33). Catalysed by 3-isopropylmalate/(R)-2-methylmalate dehydratase large subunit: RoseRS_1961; 3-isopropylmalate/(R)-2-methylmalate dehydratase small subunit: RoseRS_1960.
3) (2R,3S)-3-Isopropylmalate <=> 4-Methyl-2-oxopentanoate. (2R,3S)-3-Isopropylmalate + NAD+ <=> (2S)-2-Isopropyl-3-oxosuccinate + NADH + H+ (R04426, EC 1.1.1.85). Catalysed by 3-isopropylmalate dehydrogenase: RoseRS_1958. Then: 4-Methyl-2-oxopentanoate + CO2 <=> (2S)-2-Isopropyl-3-oxosuccinate (R01652). Non-enzymatic.

Fatty acid biosynthesis, initiation (module M00082, complete in this genome)
1) Acetyl-CoA <=> Malonyl-CoA. Reaction R00742 (RoseRS_2908, RoseRS_3203, RoseRS_0393, RoseRS_3200, RoseRS_0392, RoseRS_3199, RoseRS_3172, RoseRS_3603), as in step 1 of module M00376.
2) Malonyl-CoA <=> Malonyl-[acyl-carrier protein]. Malonyl-CoA + Acyl-carrier protein <=> CoA + Malonyl-[acyl-carrier protein] (R01626, EC 2.3.1.39). Catalysed by [acyl-carrier-protein] S-malonyltransferase: RoseRS_3469.
3) From the substrate of step 1: Acetyl-CoA <=> Acetyl-[acyl-carrier protein]. Reaction R01624. No gene is listed for this step.
4) Acetyl-[acyl-carrier protein] + Malonyl-[acyl-carrier protein] <=> Acetoacetyl-[acp]. Reaction R04355 (RoseRS_0750, RoseRS_3468, RoseRS_3590, RoseRS_4603), as in step 1 of module M00083.
  Alternative to steps 3-4: Acetyl-CoA + Malonyl-[acyl-carrier protein] <=> Acetoacetyl-[acp]. Acetyl-CoA + Malonyl-[acyl-carrier protein] <=> Acetoacetyl-[acp] + CoA + CO2 (R10707, EC 2.3.1.180). Catalysed by 3-oxoacyl-[acyl-carrier-protein] synthase III: RoseRS_2614.

Pyruvate oxidation, pyruvate => acetyl-CoA (module M00307, complete in this genome)
1) Pyruvate + Thiamin diphosphate => 2-(alpha-Hydroxyethyl)thiamine diphosphate. Pyruvate + Thiamin diphosphate <=> 2-(alpha-Hydroxyethyl)thiamine diphosphate + CO2 (R00014, EC 1.2.4.1, 2.2.1.6). Catalysed by pyruvate dehydrogenase E1 component subunit alpha: RoseRS_1728; pyruvate dehydrogenase E1 component subunit beta: RoseRS_1727; pyruvate dehydrogenase E1 component: RoseRS_2952; acetolactate synthase I/II/III large subunit: RoseRS_1968; acetolactate synthase I/III small subunit: RoseRS_1967.
2) 2-(alpha-Hydroxyethyl)thiamine diphosphate + Enzyme N6-(lipoyl)lysine <=> [Dihydrolipoyllysine-residue acetyltransferase] S-acetyldihydrolipoyllysine + Thiamin diphosphate (R03270, EC 1.2.4.1). Catalysed by pyruvate dehydrogenase E1 component subunit alpha: RoseRS_1728; pyruvate dehydrogenase E1 component subunit beta: RoseRS_1727; pyruvate dehydrogenase E1 component: RoseRS_2952.
3) [Dihydrolipoyllysine-residue acetyltransferase] S-acetyldihydrolipoyllysine => Acetyl-CoA + Enzyme N6-(dihydrolipoyl)lysine. Acetyl-CoA + Enzyme N6-(dihydrolipoyl)lysine <=> CoA + [Dihydrolipoyllysine-residue acetyltransferase] S-acetyldihydrolipoyllysine (R02569, EC 2.3.1.12). Catalysed by pyruvate dehydrogenase E2 component (dihydrolipoyllysine-residue acetyltransferase): RoseRS_1726.
